Pathway: Base excision repair - Azoarcus sp. KH32C
KEGG pathway aza03410
Organism: Azoarcus sp. KH32C (Prokaryotes > Bacteria > Betaproteobacteria > Azoarcus)
Derived from the reference map by orthology, which does not show that the pathway is active here.
Class: Genetic Information Processing > Replication and repair

Genes
- nth (AZKH_1797): endonuclease III [K10773; EC 3.2.2.-, 4.2.99.18]
- AZKH_p0411: uracil-DNA glycosylase [K03648; EC 3.2.2.27]
- smuG (AZKH_4546): single-strand selective monofunctional uracil DNA glycosylase [K10800; EC 3.2.2.-]
- mutY (AZKH_4467): A/G-specific DNA glycosylase [K03575; EC 3.2.2.31]
- mutM (AZKH_0698): formamidopyrimidine-DNA glycosylase [K10563; EC 3.2.2.23, 4.2.99.18]
- alkA (AZKH_2666): DNA-3-methyladenine glycosylase II [K01247; EC 3.2.2.21]
- tag (AZKH_0618): DNA-3-methyladenine glycosidase I [K01246; EC 3.2.2.20]
- AZKH_2732: DNA polymerase-related protein, bacteriophage-type [K21929; EC 3.2.2.27]
- xthA (AZKH_0933): exodeoxyribonuclease III [K01142; EC 3.1.11.2]
- xthA (AZKH_4350): exodeoxyribonuclease III [K01142; EC 3.1.11.2]
- polA (AZKH_0590): DNA polymerase I [K02335; EC 2.7.7.7]
- recJ (AZKH_2027): exodeoxyribonuclease VII, single-stranded DNA-specific exonuclease [K07462; EC 3.1.-.-]
- lig (AZKH_2800): NAD-dependent DNA ligase [K01972; EC 6.5.1.2]
